One subsystem of Model Exported from COBRA Toolbox (gksuraishkumar/SPUM), a genome-scale metabolic model of an organism or community that the file does not name: 1139 reactions and 797 genes (part 5 of 6).

reaction | equation | compartment | EC | gene rule | PMID
biotin---[biotin carboxyl-carrier protein] ligase | ATP + Biotin → Diphosphate + Biotinyl-5'-AMP | cytoplasm | 6.3.4.15 | COBRAProtein1084 | -
ubiquinone/menaquinone biosynthesis methyltransferase | S-Adenosyl-L-methionine + 2-Phytyl-1,4-naphthoquinone → H+ + S-Adenosyl-L-homocysteine + Phylloquinone | cytoplasm | 2.1.1.163 | COBRAProtein651 | -
lipoyl synthase | 2 S-Adenosyl-L-methionine + 2 Sulfurdonor + ProteinN6-(octanoyl)lysine → 2 L-Methionine + 2 5-Deoxyadenosine + ProteinN6-(lipoyl)lysine | cytoplasm | 2.8.1.8 | COBRAProtein583 | -
acyl-CoA dehydrogenase | FAD + Hexanoyl-CoA → FADH2 + trans-Hex-2-enoyl-CoA | cytoplasm | 1.3.8.7 | COBRAProtein109 | -
enoyl-CoA hydratase | H2O + trans-Hex-2-enoyl-CoA ⇌ (S)-Hydroxyhexanoyl-CoA | cytoplasm | 4.2.1.17 | COBRAProtein110 | -
3-hydroxyacyl-CoA dehydrogenase | NAD+ + (S)-Hydroxyhexanoyl-CoA ⇌ NADH + H+ + 3-Oxohexanoyl-CoA | cytoplasm | 1.1.1.35 | COBRAProtein111 | -
acyl-CoA dehydrogenase (hexanoyl-CoA) | NADH + H+ + trans-Hex-2-enoyl-CoA → NAD+ + Hexanoyl-CoA | cytoplasm | 1.3.8.7 | COBRAProtein109 | -
acyl-CoA dehydrogenase | FAD + Decanoyl-CoA → FADH2 + trans-Dec-2-enoyl-CoA | cytoplasm | 1.3.8.7 | COBRAProtein109 | -
enoyl-CoA hydratase | H2O + trans-Dec-2-enoyl-CoA ⇌ (S)-Hydroxydecanoyl-CoA | cytoplasm | 4.2.1.17 | COBRAProtein110 | -
acyl-CoA dehydrogenase (decanoyl-CoA) | NADH + H+ + trans-Dec-2-enoyl-CoA → NAD+ + Decanoyl-CoA | cytoplasm | 1.3.8.7 | COBRAProtein109 | -
acyl-CoA dehydrogenase | FAD + Lauroyl-CoA → FADH2 + 2-trans-Dodecenoyl-CoA | cytoplasm | 1.3.8.7 | COBRAProtein109 | -
enoyl-CoA hydratase | H2O + 2-trans-Dodecenoyl-CoA ⇌ (S)-3-Hydroxydodecanoyl-CoA | cytoplasm | 4.2.1.17 | COBRAProtein110 | -
3-hydroxyacyl-CoA dehydrogenase | NAD+ + (S)-3-Hydroxydodecanoyl-CoA ⇌ NADH + H+ + 3-Oxododecanoyl-CoA | cytoplasm | 1.1.1.35 | COBRAProtein111 | -
acyl-CoA dehydrogenase (dodecanoyl-CoA) | NADH + H+ + 2-trans-Dodecenoyl-CoA → NAD+ + Lauroyl-CoA | cytoplasm | 1.3.8.7 | COBRAProtein109 | -
acyl-CoA dehydrogenase | FAD + tetradecanoyl-CoA(C14:0CoA) → 4 H+ + FADH2 + trans-Tetradec-2-enoyl-CoA | cytoplasm | 1.3.8.7 | COBRAProtein109 | -
enoyl-CoA hydratase | H2O + trans-Tetradec-2-enoyl-CoA ⇌ (S)-3-Hydroxytetradecanoyl-CoA | cytoplasm | 4.2.1.17 | COBRAProtein110 | -
3-hydroxyacyl-CoA dehydrogenase | NAD+ + (S)-3-Hydroxytetradecanoyl-CoA ⇌ NADH + H+ + 3-Oxotetradecanoyl-CoA | cytoplasm | 1.1.1.35 | COBRAProtein111 | 126154, 2894831
acyl-CoA dehydrogenase (tetradecanoyl-CoA) | NADH + 5 H+ + trans-Tetradec-2-enoyl-CoA → NAD+ + tetradecanoyl-CoA(C14:0CoA) | cytoplasm | 1.3.8.7 | COBRAProtein109 | -
myristoyl-glycerol-3-phosphate O-acyltransferase | sn-Glycerol3-phosphate + tetradecanoyl-CoA(C14:0CoA) → CoA + 1-tetradecanoyl-sn-glycerol 3-phosphate | cytoplasm | 2.3.1.15 | COBRAProtein490 or COBRAProtein489 or COBRAProtein491 | -
myristoyl-1-acylglycerol-3-phosphate O-acyltransferase | tetradecanoyl-CoA(C14:0CoA) + 1-tetradecanoyl-sn-glycerol 3-phosphate → CoA + 1,2-ditetradecanoyl-sn-glycerol 3-phosphate | cytoplasm | 2.3.1.51 | COBRAProtein493 or COBRAProtein492 | -
diacylglycerol kinase (n-C16:0) | ATP + 1,2-Diacyl-sn-glycerol ditetradecanoyl ⇌ ADP + 1,2-ditetradecanoyl-sn-glycerol 3-phosphate | cytoplasm | 2.7.1.107 | COBRAProtein501 | -
acyl-CoA dehydrogenase | FAD + Octanoyl-CoA → FADH2 + trans-Oct-2-enoyl-CoA | cytoplasm | 1.3.8.7 | COBRAProtein109 | -
enoyl-CoA hydratase | H2O + trans-Oct-2-enoyl-CoA ⇌ (S)-Hydroxyoctanoyl-CoA | cytoplasm | 4.2.1.17 | COBRAProtein110 | -
3-hydroxyacyl-CoA dehydrogenase | NAD+ + (S)-Hydroxyoctanoyl-CoA ⇌ NADH + H+ + 3-Oxooctanoyl-CoA | cytoplasm | 1.1.1.35 | COBRAProtein111 | -
acyl-CoA dehydrogenase (octanoyl-CoA) | NADH + H+ + trans-Oct-2-enoyl-CoA → NAD+ + 8-Amino-7-oxononanoate | cytoplasm | 1.3.8.7 | COBRAProtein109 | -
omega-amidase | H2O + 2-Oxoglutaramate → Ammonia + 2-Oxoglutarate | cytoplasm | 3.5.1.3 | COBRAProtein1029 or COBRAProtein1028 | -
2-succinyl-5-enolpyruvyl-6-hydroxy-3-cyclohexene-1-carboxylate synthase | H+ + 2-Oxoglutarate + Isochorismate → CO2 + 2-Succinyl-5-enolpyruvyl-6-hydroxy-3-cyclohexene-1-carboxylate | cytoplasm | 2.2.1.9 | COBRAProtein644 | -
2-succinyl-6-hydroxy-2,4-cyclohexadiene-1-carboxylate synthase | 2-Succinyl-5-enolpyruvyl-6-hydroxy-3-cyclohexene-1-carboxylate → Pyruvate + (1R,6R)-6-Hydroxy-2-succinylcyclohexa-2,4-diene-1-carboxylate | cytoplasm | 4.2.99.20 | COBRAProtein645 | -
O-succinylbenzoate synthase | (1R,6R)-6-Hydroxy-2-succinylcyclohexa-2,4-diene-1-carboxylate → H2O + 2-Succinylbenzoate | cytoplasm | 4.2.1.113 | COBRAProtein647 or COBRAProtein646 | -
O-succinylbenzoic acid-CoA ligase | ATP + CoA + 2-Succinylbenzoate → AMP + Diphosphate + 2-Succinylbenzoyl-CoA | cytoplasm | 6.2.1.26 | COBRAProtein648 | -
naphthoate synthase | H+ + 2-Succinylbenzoyl-CoA ⇌ H2O + 1,4-Dihydroxy-2-naphthoyl-CoA | cytoplasm | 4.1.3.36 | COBRAProtein649 | -
1,4-dihydroxy-2-naphthoyl-CoA hydrolase | H2O + 1,4-Dihydroxy-2-naphthoyl-CoA → H+ + CoA + 1,4-Dihydroxy-2-naphthoate | cytoplasm | 3.1.2.28 | - | -
1,4-dihydroxy-2-naphthoate octaprenyltransferase | 1,4-Dihydroxy-2-naphthoate + Phytyldiphosphate → H+ + Diphosphate + CO2 + 2-Phytyl-1,4-naphthoquinone | cytoplasm | 2.5.1.0 | COBRAProtein650 | 9660189, 12195810
2-oxoglutarate dehydrogenase | NAD+ + 2-Oxoglutarate + CoA → NADH + CO2 + Succinyl-CoA | cytoplasm | - | (COBRAProtein43 or COBRAProtein44) and COBRAProtein273 and COBRAProtein272 | -
thiosulfate sulfurtransferase | Thiosulfate + Cyanideion → Sulfite + Thiocyanate | cytoplasm | 2.8.1.1 | COBRAProtein68 | -
phosphatidylserine syntase (n-C18:0) | L-Serine + CDP-1,2-dioctadecanoylglycerol → H+ + CMP + phosphatidylserine dioctadecanoyl | cytoplasm | 2.7.8.8 | COBRAProtein495 and COBRAProtein496 | -
phosphatidylserine syntase (n-C14:0) | 2 H+ + phosphatidylserine dioctadecanoyl ⇌ CO2 + phosphatidylethanolamine dioctadecanoyl | cytoplasm | 2.7.8.8 | COBRAProtein495 and COBRAProtein496 | -
Palmitoyl-CoA:oxygen 2-oxidoreductase | FAD + palmitoyl-CoA(n-C16:0CoA) → FADH2 + trans-Hexadec-2-enoyl-CoA | cytoplasm | 1.3.8.7 | COBRAProtein109 | -
enoyl-CoA hydratase | H2O + trans-Hexadec-2-enoyl-CoA ⇌ (S)-3-Hydroxyhexadecanoyl-CoA | cytoplasm | 4.2.1.17 | COBRAProtein110 | -
3-hydroxyacyl-CoA dehydrogenase | NAD+ + (S)-3-Hydroxyhexadecanoyl-CoA ⇌ NADH + H+ + 3-Oxopalmitoyl-CoA | cytoplasm | 1.1.1.35 | COBRAProtein111 | 126154, 6768707
palmitoyl-CoA:electron-transfer flavoprotein 2,3-oxidoreductase | NADH + H+ + trans-Hexadec-2-enoyl-CoA → NAD+ + palmitoyl-CoA(n-C16:0CoA) | cytoplasm | 1.3.8.7 | COBRAProtein109 | -
palmitoyl-glycerol-3-phosphate O-acyltransferase | sn-Glycerol3-phosphate + palmitoyl-CoA(n-C16:0CoA) → CoA + 1-hexadecanoyl-sn-glycerol 3-phosphate | cytoplasm | 2.3.1.15 | COBRAProtein490 or COBRAProtein489 or COBRAProtein491 | -
palmitoyl-1-acylglycerol-3-phosphate O-acyltransferase | palmitoyl-CoA(n-C16:0CoA) + 1-hexadecanoyl-sn-glycerol 3-phosphate → CoA + 1,2-dihexadecanoyl-sn-glycerol 3-phosphate | cytoplasm | 2.3.1.51 | COBRAProtein493 or COBRAProtein492 | -
diacylglycerol kinase (n-C18:0) | ATP + 1,2-Diacyl-sn-glycerol dihexadecanoyl ⇌ ADP + 1,2-dihexadecanoyl-sn-glycerol 3-phosphate | cytoplasm | 2.7.1.107 | COBRAProtein501 | -
isohexadecanoyl-glycerol-3-phosphate O-acyltransferase | sn-Glycerol3-phosphate + fa6coa → CoA + 1-isohexadecanoyl-sn-glycerol 3-phosphate | cytoplasm | 2.3.1.15 | COBRAProtein490 or COBRAProtein489 or COBRAProtein491 | -
isohexadecanoyl-1-acylglycerol-3-phosphate O-acyltransferase | fa6coa + 1-isohexadecanoyl-sn-glycerol 3-phosphate → CoA + 1,2-diisohexadecanoyl-sn-glycerol 3-phosphate | cytoplasm | 2.3.1.51 | COBRAProtein493 or COBRAProtein492 | -
isohexadecanoyl-Diacylglycerol kinase | ATP + 1,2-Diisohexadecanoyl-sn-glycerol ⇌ ADP + 1,2-diisohexadecanoyl-sn-glycerol 3-phosphate | cytoplasm | 2.7.1.107 | COBRAProtein501 | -
isotetradecanoyl-glycerol-3-phosphate O-acyltransferase | sn-Glycerol3-phosphate + fa1coa → CoA + 1-isotetradecanoyl-sn-glycerol 3-phosphate | cytoplasm | 2.3.1.15 | COBRAProtein490 or COBRAProtein489 or COBRAProtein491 | -
isotetradecanoyl-1-acylglycerol-3-phosphate O-acyltransferase | fa1coa + 1-isotetradecanoyl-sn-glycerol 3-phosphate → CoA + 1,2-diisotetradecanoyl-sn-glycerol 3-phosphate | cytoplasm | 2.3.1.51 | COBRAProtein493 or COBRAProtein492 | -
isotetradecanoyl-Diacylglycerol kinase | ATP + 1,2-Diisotetradecanoyl-sn-glycerol ⇌ ADP + 1,2-diisotetradecanoyl-sn-glycerol 3-phosphate | cytoplasm | 2.7.1.107 | COBRAProtein501 | -
isoheptadecanoyl-glycerol-3-phosphate O-acyltransferase | sn-Glycerol3-phosphate + fa11coa → CoA + 1-isoheptadecanoyl-sn-glycerol 3-phosphate | cytoplasm | 2.3.1.15 | COBRAProtein490 or COBRAProtein489 or COBRAProtein491 | -
isoheptadecanoyl-1-acylglycerol-3-phosphate O-acyltransferase | fa11coa + 1-isoheptadecanoyl-sn-glycerol 3-phosphate → CoA + 1,2-diisoheptadecanoyl-sn-glycerol 3-phosphate | cytoplasm | 2.3.1.51 | COBRAProtein493 or COBRAProtein492 | -
isoheptadecanoyl-Diacylglycerol kinase | ATP + 1,2-Diisoheptadecanoyl-sn-glycerol ⇌ ADP + 1,2-diisoheptadecanoyl-sn-glycerol 3-phosphate | cytoplasm | 2.7.1.107 | COBRAProtein501 | -
isopentadecanoyl-glycerol-3-phosphate O-acyltransferase | sn-Glycerol3-phosphate + fa3coa → CoA + 1-isopentadecanoyl-sn-glycerol 3-phosphate | cytoplasm | 2.3.1.15 | COBRAProtein490 or COBRAProtein489 or COBRAProtein491 | -
isopentadecanoyl-1-acylglycerol-3-phosphate O-acyltransferase | fa3coa + 1-isopentadecanoyl-sn-glycerol 3-phosphate → CoA + 1,2-diisopentadecanoyl-sn-glycerol 3-phosphate | cytoplasm | 2.3.1.51 | COBRAProtein493 or COBRAProtein492 | -
isopentadecanoyl-Diacylglycerol kinase | ATP + 1,2-Diisopentadecanoyl-sn-glycerol ⇌ ADP + 1,2-diisopentadecanoyl-sn-glycerol 3-phosphate | cytoplasm | 2.7.1.107 | COBRAProtein501 | -
anteisoheptadecanoyl-glycerol-3-phosphate O-acyltransferase | sn-Glycerol3-phosphate + fa12coa → CoA + 1-anteisoheptadecanoyl-sn-glycerol 3-phosphate | cytoplasm | 2.3.1.15 | COBRAProtein490 or COBRAProtein489 or COBRAProtein491 | -
anteisoheptadecanoyl-1-acylglycerol-3-phosphate O-acyltransferase | fa12coa + 1-anteisoheptadecanoyl-sn-glycerol 3-phosphate → CoA + 1,2-dianteisoheptadecanoyl-sn-glycerol 3-phosphate | cytoplasm | 2.3.1.51 | COBRAProtein493 or COBRAProtein492 | -
anteisoheptadecanoyl-Diacylglycerol kinase | ATP + 1,2-Dianteisoheptadecanoyl-sn-glycerol ⇌ ADP + 1,2-dianteisoheptadecanoyl-sn-glycerol 3-phosphate | cytoplasm | 2.7.1.107 | COBRAProtein501 | -
anteisopentadecanoyl-glycerol-3-phosphate O-acyltransferase | sn-Glycerol3-phosphate + fa4coa → CoA + 1-anteisopentadecanoyl-sn-glycerol 3-phosphate | cytoplasm | 2.3.1.15 | COBRAProtein490 or COBRAProtein489 or COBRAProtein491 | -
anteisopentadecanoyl-1-acylglycerol-3-phosphate O-acyltransferase | fa4coa + 1-anteisopentadecanoyl-sn-glycerol 3-phosphate → CoA + 1,2-dianteisopentadecanoyl-sn-glycerol 3-phosphate | cytoplasm | 2.3.1.51 | COBRAProtein493 or COBRAProtein492 | -
anteisopentadecanoyl-Diacylglycerol kinase | ATP + 1,2-Dianteisopentadecanoyl-sn-glycerol ⇌ ADP + 1,2-dianteisopentadecanoyl-sn-glycerol 3-phosphate | cytoplasm | 2.7.1.107 | COBRAProtein501 | -
4-methyl-trans-pent-2-enoyl-ACP:NADP+ oxidoreductase (A-specific) | H+ + NADPH + 4-methyl-3-oxo-pentanoyl-ACP ⇌ NADP+ + 4-methyl-3-hydroxy-pentanoyl-ACP | cytoplasm | 1.1.1.0 | COBRAProtein1086 | -
4-methyl-pentanoyl-ACP:malonyl-[acyl-carrier-protein] C-acyltransferase (decarboxylating) | 4-methyl-3-hydroxy-pentanoyl-ACP ⇌ H2O + 4-methyl-trans-pent-2-enoyl-ACP | cytoplasm | 4.2.1.0 | COBRAProtein1087 | -
8-methyl-trans-non-2-enoyl-ACP:NAD+ oxidoreductase (A-specific) | NADH + H+ + 4-methyl-trans-pent-2-enoyl-ACP → NAD+ + 4-methyl-pentanoyl-ACP | cytoplasm | 1.3.1.0 | COBRAProtein1089 | -
6-methyl-3-hydroxy-heptanoyl-ACP hydro-lyase | H+ + Malonyl-[ACP] + 4-methyl-pentanoyl-ACP → CO2 + Acyl-carrierprotein + 6-methyl-3-oxo-heptanoyl-ACP | cytoplasm | 2.3.1.179 | COBRAProtein565 | -
6-methyl-trans-hept-2-enoyl-ACP:NADP+ oxidoreductase (A-specific) | H+ + NADPH + 6-methyl-3-oxo-heptanoyl-ACP ⇌ NADP+ + 6-methyl-3-hydroxy-heptanoyl-ACP | cytoplasm | 1.1.1.0 | COBRAProtein1086 | -
6-methyl-heptanoyl-ACP:malonyl-[acyl-carrier-protein] C-acyltransferase (decarboxylating) | 6-methyl-3-hydroxy-heptanoyl-ACP ⇌ H2O + 6-methyl-trans-hept-2-enoyl-ACP | cytoplasm | 4.2.1.0 | COBRAProtein1087 | -
12-methyl-trans-tridec-2-enoyl-ACP:NAD+ oxidoreductase (A-specific) | NADH + H+ + 6-methyl-trans-hept-2-enoyl-ACP → NAD+ + 6-methyl-heptanoyl-ACP | cytoplasm | 1.3.1.0 | COBRAProtein1089 | -
8-methyl-3-hydroxy-nonanoyl-ACP hydro-lyase | H+ + Malonyl-[ACP] + 6-methyl-heptanoyl-ACP → CO2 + Acyl-carrierprotein + 8-methyl-3-oxo-nonanoyl-ACP | cytoplasm | 2.3.1.179 | COBRAProtein565 | -
8-methyl-trans-non-2-enoyl-ACP:NADP+ oxidoreductase (A-specific) | H+ + NADPH + 8-methyl-3-oxo-nonanoyl-ACP ⇌ NADP+ + 8-methyl-3-hydroxy-nonanoyl-ACP | cytoplasm | 1.1.1.0 | COBRAProtein1086 | -
8-methyl-nonanoyl-ACP:malonyl-[acyl-carrier-protein] C-acyltransferase (decarboxylating) | 8-methyl-3-hydroxy-nonanoyl-ACP ⇌ H2O + 8-methyl-trans-non-2-enoyl-ACP | cytoplasm | 4.2.1.0 | COBRAProtein1087 | -
14-methyl-trans-pentadec-2-enoyl-ACP:NAD+ oxidoreductase (A-specific) | NADH + H+ + 8-methyl-trans-non-2-enoyl-ACP → NAD+ + 8-methyl-nonanoyl-ACP | cytoplasm | 1.3.1.0 | COBRAProtein1089 | -
10-methyl-3-hydroxy-undecanoyl-ACP hydro-lyase | H+ + Malonyl-[ACP] + 8-methyl-nonanoyl-ACP → CO2 + Acyl-carrierprotein + 10-methyl-3-oxo-undecanoyl-ACP | cytoplasm | 2.3.1.179 | COBRAProtein565 | -
10-methyl-trans-undec-2-enoyl-ACP:NADP+ oxidoreductase (A-specific) | H+ + NADPH + 10-methyl-3-oxo-undecanoyl-ACP ⇌ NADP+ + 10-methyl-3-hydroxy-undecanoyl-ACP | cytoplasm | 1.1.1.0 | COBRAProtein1086 | -
10-methyl-undecanoyl-ACP:malonyl-[acyl-carrier-protein] C-acyltransferase (decarboxylating) | 10-methyl-3-hydroxy-undecanoyl-ACP ⇌ H2O + 10-methyl-trans-undec-2-enoyl-ACP | cytoplasm | 4.2.1.0 | COBRAProtein1087 | -
10-methyl-trans-undec-2-enoyl-ACP:NADP+ oxidoreductase (A-specific) | NADH + H+ + 10-methyl-trans-undec-2-enoyl-ACP → NAD+ + 10-methyl-undecanoyl-ACP | cytoplasm | 1.3.1.0 | COBRAProtein1088 | -
12-methyl-3-hydroxy-tridecanoyl-ACP hydro-lyase | H+ + Malonyl-[ACP] + 10-methyl-undecanoyl-ACP → CO2 + Acyl-carrierprotein + 12-methyl-3-oxo-tridecanoyl-ACP | cytoplasm | 2.3.1.179 | COBRAProtein565 | -
12-methyl-trans-tridec-2-enoyl-ACP:NADP+ oxidoreductase (A-specific) | H+ + NADPH + 12-methyl-3-oxo-tridecanoyl-ACP ⇌ NADP+ + 12-methyl-3-hydroxy-tridecanoyl-ACP | cytoplasm | 1.1.1.0 | COBRAProtein1086 | -
12-methyl-tridecanoyl-ACP:malonyl-[acyl-carrier-protein] C-acyltransferase (decarboxylating) | 12-methyl-3-hydroxy-tridecanoyl-ACP ⇌ H2O + 12-methyl-trans-tridec-2-enoyl-ACP | cytoplasm | 4.2.1.0 | COBRAProtein1087 | -
12-methyl-tetra-decanoyl-ACP:[acyl-carrier-protein] transferase | NADH + H+ + 12-methyl-trans-tridec-2-enoyl-ACP → NAD+ + 12-methyl-tridecanoyl-ACP | cytoplasm | 1.3.1.0 | COBRAProtein1089 | -
14-methyl-3-hydroxy-pentadecanoyl-ACP hydro-lyase | H+ + Malonyl-[ACP] + 12-methyl-tridecanoyl-ACP → CO2 + Acyl-carrierprotein + 14-methyl-3-oxo-pentadecanoyl-ACP | cytoplasm | 2.3.1.179 | COBRAProtein565 | -
14-methyl-trans-pentadec-2-enoyl-ACP:NADP+ oxidoreductase (A-specific) | H+ + NADPH + 14-methyl-3-oxo-pentadecanoyl-ACP ⇌ NADP+ + 14-methyl-3-hydroxy-pentadecanoyl-ACP | cytoplasm | 1.1.1.0 | COBRAProtein1086 | -
4-methyl-trans-hex-2-enoyl-ACP:NAD+ oxidoreductase (A-specific) | 14-methyl-3-hydroxy-pentadecanoyl-ACP ⇌ H2O + 14-methyl-trans-pentadec-2-enoyl-ACP | cytoplasm | 4.2.1.0 | COBRAProtein1087 | -
14-methyl-hexa-decanoyl-ACP:[acyl-carrier-protein] transferase | NADH + H+ + 14-methyl-trans-pentadec-2-enoyl-ACP → NAD+ + 14-methyl-pentadecanoyl-ACP | cytoplasm | 1.3.1.0 | COBRAProtein1089 | -
5-methyl-trans-hex-2-enoyl-ACP:NADP+ oxidoreductase (A-specific) | H+ + NADPH + 5-methyl-3-oxo-hexanoyl-ACP ⇌ NADP+ + 5-methyl-3-hydroxy-hexanoyl-ACP | cytoplasm | 1.1.1.0 | COBRAProtein1086 | -
5-methyl-hexanoyl-ACP:malonyl-[acyl-carrier-protein] C-acyltransferase (decarboxylating) | 5-methyl-3-hydroxy-hexanoyl-ACP ⇌ H2O + 5-methyl-trans-hex-2-enoyl-ACP | cytoplasm | 4.2.1.0 | COBRAProtein1087 | -
9-methyl-trans-dec-2-enoyl-ACP:NAD+ oxidoreductase (A-specific) | NADH + H+ + 5-methyl-trans-hex-2-enoyl-ACP → NAD+ + 5-methyl-hexanoyl-ACP | cytoplasm | 1.3.1.0 | COBRAProtein1089 | -
7-methyl-3-hydroxy-octanoyl-ACP hydro-lyase | H+ + Malonyl-[ACP] + 5-methyl-hexanoyl-ACP → CO2 + Acyl-carrierprotein + 7-methyl-3-oxo-octanoyl-ACP | cytoplasm | 2.3.1.179 | COBRAProtein565 | -
7-methyl-trans-oct-2-enoyl-ACP:NADP+ oxidoreductase (A-specific) | H+ + NADPH + 7-methyl-3-oxo-octanoyl-ACP ⇌ NADP+ + 7-methyl-3-hydroxy-octanoyl-ACP | cytoplasm | 1.1.1.0 | COBRAProtein1086 | -
7-methyl-octanoyl-ACP:malonyl-[acyl-carrier-protein] C-acyltransferase (decarboxylating) | 7-methyl-3-hydroxy-octanoyl-ACP ⇌ H2O + 7-methyl-trans-oct-2-enoyl-ACP | cytoplasm | 4.2.1.0 | COBRAProtein1087 | -
11-methyl-trans-dodec-2-enoyl-ACP:NAD+ oxidoreductase (A-specific) | NADH + H+ + 7-methyl-trans-oct-2-enoyl-ACP → NAD+ + 7-methyl-octanoyl-ACP | cytoplasm | 1.3.1.0 | COBRAProtein1089 | -
9-methyl-3-hydroxy-decanoyl-ACP hydro-lyase | H+ + Malonyl-[ACP] + 7-methyl-octanoyl-ACP → CO2 + Acyl-carrierprotein + 9-methyl-3-oxo-decanoyl-ACP | cytoplasm | 2.3.1.179 | COBRAProtein565 | -
9-methyl-trans-dec-2-enoyl-ACP:NADP+ oxidoreductase (A-specific) | H+ + NADPH + 9-methyl-3-oxo-decanoyl-ACP ⇌ NADP+ + 9-methyl-3-hydroxy-decanoyl-ACP | cytoplasm | 1.1.1.0 | COBRAProtein1086 | -
9-methyl-decanoyl-ACP:malonyl-[acyl-carrier-protein] C-acyltransferase (decarboxylating) | 9-methyl-3-hydroxy-decanoyl-ACP ⇌ H2O + 9-methyl-trans-dec-2-enoyl-ACP | cytoplasm | 4.2.1.0 | COBRAProtein1087 | -
13-methyl-trans-tetra-dec-2-enoyl-ACP:NAD+ oxidoreductase (A-specific) | NADH + H+ + 9-methyl-trans-dec-2-enoyl-ACP → NAD+ + 9-methyl-decanoyl-ACP | cytoplasm | 1.3.1.0 | COBRAProtein1089 | -
11-methyl-3-hydroxy-dodecanoyl-ACP hydro-lyase | H+ + Malonyl-[ACP] + 9-methyl-decanoyl-ACP → CO2 + Acyl-carrierprotein + 11-methyl-3-oxo-dodecanoyl-ACP | cytoplasm | 2.3.1.179 | COBRAProtein565 | -
11-methyl-trans-dodec-2-enoyl-ACP:NADP+ oxidoreductase (A-specific) | H+ + NADPH + 11-methyl-3-oxo-dodecanoyl-ACP ⇌ NADP+ + 11-methyl-3-hydroxy-dodecanoyl-ACP | cytoplasm | 1.1.1.0 | COBRAProtein1086 | -
11-methyl-dodecanoyl-ACP:malonyl-[acyl-carrier-protein] C-acyltransferase (decarboxylating) | 11-methyl-3-hydroxy-dodecanoyl-ACP ⇌ H2O + 11-methyl-trans-dodec-2-enoyl-ACP | cytoplasm | 4.2.1.0 | COBRAProtein1087 | -
15-methyl-trans-hexa-dec-2-enoyl-ACP:NAD+ oxidoreductase (A-specific) | NADH + H+ + 11-methyl-trans-dodec-2-enoyl-ACP → NAD+ + 11-methyl-dodecanoyl-ACP | cytoplasm | 1.3.1.0 | COBRAProtein1089 | -
13-methyl-3-hydroxy-tetra-decanoyl-ACP hydro-lyase | H+ + Malonyl-[ACP] + 11-methyl-dodecanoyl-ACP → CO2 + Acyl-carrierprotein + 13-methyl-3-oxo-tetra-decanoyl-ACP | cytoplasm | 2.3.1.179 | COBRAProtein565 | -
13-methyl-trans-tetra-dec-2-enoyl-ACP:NADP+ oxidoreductase (A-specific) | H+ + NADPH + 13-methyl-3-oxo-tetra-decanoyl-ACP ⇌ NADP+ + 13-methyl-3-hydroxy-tetra-decanoyl-ACP | cytoplasm | 1.1.1.0 | COBRAProtein1086 | -
13-methyl-tetra-decanoyl-ACP:malonyl-[acyl-carrier-protein] C-acyltransferase (decarboxylating) | 13-methyl-3-hydroxy-tetra-decanoyl-ACP ⇌ H2O + 13-methyl-trans-tetra-dec-2-enoyl-ACP | cytoplasm | 4.2.1.0 | COBRAProtein1087 | -
4-methyl-trans-pent-2-enoyl-ACP:NAD+ oxidoreductase (A-specific) | NADH + H+ + 13-methyl-trans-tetra-dec-2-enoyl-ACP → NAD+ + 13-methyl-tetra-decanoyl-ACP | cytoplasm | 1.3.1.0 | COBRAProtein1089 | -
15-methyl-3-hydroxy-hexa-decanoyl-ACP hydro-lyase | H+ + Malonyl-[ACP] + 13-methyl-tetra-decanoyl-ACP → CO2 + Acyl-carrierprotein + 15-methyl-3-oxo-hexa-decanoyl-ACP | cytoplasm | 2.3.1.179 | COBRAProtein565 | -
15-methyl-trans-hexa-dec-2-enoyl-ACP:NADP+ oxidoreductase (A-specific) | H+ + NADPH + 15-methyl-3-oxo-hexa-decanoyl-ACP ⇌ NADP+ + 15-methyl-3-hydroxy-hexa-decanoyl-ACP | cytoplasm | 1.1.1.0 | COBRAProtein1086 | -
2-methylpropionyl-CoA:[acyl-carrier-protein] transferase | 15-methyl-3-hydroxy-hexa-decanoyl-ACP ⇌ H2O + 15-methyl-trans-hexa-dec-2-enoyl-ACP | cytoplasm | 4.2.1.0 | COBRAProtein1087 | -
6-methyl-trans-hept-2-enoyl-ACP:NAD+ oxidoreductase (A-specific) | NADH + H+ + 15-methyl-trans-hexa-dec-2-enoyl-ACP → NAD+ + 15-methyl-hexa-decanoyl-ACP | cytoplasm | 1.3.1.0 | COBRAProtein1089 | -
(3R)-3-Hydroxydodecanoyl-[acyl-carrier-protein]:NADP+ oxidoreductase|3-oxoacyl-[acyl-carrier-protein] reductase (n-C12:0)|3oxoacyl-acp reductase (c12:0) | NADP+ + (3R)-3-Hydroxybutanoyl-[acyl-carrierprotein] ⇌ H+ + NADPH + Acetoacetyl-[acp] | cytoplasm | 1.1.1.100 | COBRAProtein566 or COBRAProtein567 or COBRAProtein568 or COBRAProtein569 or COBRAProtein570 or COBRAProtein571 or COBRAProtein572 or COBRAProtein573 or COBRAProtein574 or COBRAProtein575 | -
3-oxoacyl-[acyl-carrier-protein] reductase | H+ + NADPH + 3-Ketoglutaryl-[acp]methylester → NADP+ + 3-Hydroxyglutaryl-[acp]methylester | cytoplasm | 1.1.1.100 | COBRAProtein566 or COBRAProtein567 or COBRAProtein568 or COBRAProtein569 or COBRAProtein570 or COBRAProtein571 or COBRAProtein572 or COBRAProtein573 or COBRAProtein574 or COBRAProtein575 | -
3-hydroxyacyl-[acyl-carrier-protein] dehydratase | 3-Hydroxyglutaryl-[acp]methylester → H2O + Enoylglutaryl-[acp]methylester | cytoplasm | 4.2.1.59 | COBRAProtein576 | -
enoyl-[acyl-carrier-protein] reductase (NADPH, Si-specific) | H+ + NADPH + Enoylglutaryl-[acp]methylester → NADP+ + Glutaryl-[acyl-carrierprotein]methylester | cytoplasm | 1.3.1.10 | COBRAProtein577 | -
beta-ketoacyl-[acyl-carrier-protein] synthase II | Malonyl-[ACP] + Glutaryl-[acyl-carrierprotein]methylester → CO2 + Acyl-carrierprotein + 3-Ketopimeloyl-[acp]methylester | cytoplasm | 2.3.1.179 | COBRAProtein565 | -
3-oxoacyl-[acyl-carrier-protein] reductase | H+ + NADPH + 3-Ketopimeloyl-[acp]methylester → NADP+ + 3-Hydroxypimeloyl-[acp]methylester | cytoplasm | 1.1.1.100 | COBRAProtein566 or COBRAProtein567 or COBRAProtein568 or COBRAProtein569 or COBRAProtein570 or COBRAProtein571 or COBRAProtein572 or COBRAProtein573 or COBRAProtein574 or COBRAProtein575 | -
3-hydroxyacyl-[acyl-carrier-protein] dehydratase | 3-Hydroxypimeloyl-[acp]methylester → H2O + Enoylpimeloyl-[acp]methylester | cytoplasm | 4.2.1.59 | COBRAProtein576 | -
enoyl-[acyl-carrier-protein] reductase (NADPH, Si-specific) | H+ + NADPH + Enoylpimeloyl-[acp]methylester → NADP+ + Pimeloyl-[acyl-carrierprotein]methylester | cytoplasm | 1.3.1.10 | COBRAProtein577 | -
trans-Octodec-2-enoyl-ACP hydro-lyase | H+ + Malonyl-[ACP] + hexadecanoyl-acp → CO2 + Acyl-carrierprotein + 3-Oxooctodecanoyl-ACP | cytoplasm | 2.3.1.179 | COBRAProtein565 | -
Octodecanoyl-ACP:NADP+ oxidoreductase (A-specific) | H+ + NADPH + 3-Oxooctodecanoyl-ACP ⇌ NADP+ + 3-Hydroxyoctodecanoyl-ACP | cytoplasm | 1.1.1.0 | COBRAProtein1086 | -
trans-Octodec-2-enoyl-ACP:NAD+ oxidoreductase (A-specific) | 3-Hydroxyoctodecanoyl-ACP ⇌ H2O + trans-Octodec-2-enoyl-ACP | cytoplasm | 4.2.1.0 | - | -
nicotinate phosphoribosyltransferase | NADH + H+ + trans-Octodec-2-enoyl-ACP → NAD+ + Octodecanoyl-ACP | cytoplasm | 1.3.1.0 | COBRAProtein551 | -
Tetradecanoyl-[acyl-carrier protein]:malonyl-[acyl-carrier-protein]|C-acyltransferase (decarboxylating)|3-oxoacyl-[acyl-carrier-protein] synthase (n-C16:0)|3oxoacyl-acp synthase (c16:0) | H+ + Malonyl-[ACP] + octanoyl-[acyl-carrierprotein] → CO2 + Acyl-carrierprotein + 3-Oxodecanoyl-[acp] | cytoplasm | 2.3.1.179, 2.3.1.180 | COBRAProtein472 or COBRAProtein473 or COBRAProtein565 | -
(3R)-3-Hydroxybutanoyl-[acyl-carrier protein]:NADP+ oxidoreductase|3oxoacyl-acp reductase (c4:0) | NADP+ + (3R)-3-Hydroxydecanoyl-[acyl-carrierprotein] ⇌ H+ + NADPH + 3-Oxodecanoyl-[acp] | cytoplasm | 1.1.1.100 | COBRAProtein566 or COBRAProtein567 or COBRAProtein568 or COBRAProtein569 or COBRAProtein570 or COBRAProtein571 or COBRAProtein572 or COBRAProtein573 or COBRAProtein574 or COBRAProtein575 | -
dodecanoyl-[acyl-carrier-protein]:malonyl-[acyl-carrier-protein]|C-acyltransferase (decarboxylating)|3-oxoacyl-[acyl-carrier-protein] synthase (n-C14:0)|3oxoacyl-acp synthase (c14:0) | H+ + Malonyl-[ACP] + Tetradecanoyl-[acp] → CO2 + Acyl-carrierprotein + 3-Oxohexadecanoyl-[acp] | cytoplasm | 2.3.1.179, 2.3.1.180 | COBRAProtein565 | -
(3R)-3-Hydroxyhexanoyl-[acyl-carrier-protein]:NADP+ oxidoreductase|3-oxoacyl-[acyl-carrier-protein] reductase (n-C6:0)|3oxoacyl-acp reductase (c6:0) | NADP+ + (3R)-3-Hydroxypalmitoyl-[acyl-carrierprotein] ⇌ H+ + NADPH + 3-Oxohexadecanoyl-[acp] | cytoplasm | 1.1.1.100 | COBRAProtein566 or COBRAProtein567 or COBRAProtein568 or COBRAProtein569 or COBRAProtein570 or COBRAProtein571 or COBRAProtein572 or COBRAProtein573 or COBRAProtein574 or COBRAProtein575 | -
butyryl-[acyl-carrier protein]:malonyl-[acyl-carrier-protein]|C-acyltransferase (decarboxylating)|3-oxoacyl-[acyl-carrier-protein] synthase (n-C6:0)|3oxoacyl-acp synthase (c6:0) | H+ + Malonyl-[ACP] + Dodecanoyl-[acyl-carrierprotein] → CO2 + Acyl-carrierprotein + 3-Oxotetradecanoyl-[acp] | cytoplasm | 2.3.1.179, 2.3.1.180 | COBRAProtein565 | -
Octanoyl-[acyl-carrier protein]:malonyl-[acyl-carrier-protein]|C-acyltransferase (decarboxylating)|3-oxoacyl-[acyl-carrier-protein] synthase (n-C10:0)|3oxoacyl-acp synthase (c10:0) | NADP+ + (3R)-3-Hydroxytetradecanoyl-[acyl-carrierprotein] ⇌ H+ + NADPH + 3-Oxotetradecanoyl-[acp] | cytoplasm | 1.1.1.100 | COBRAProtein566 or COBRAProtein567 or COBRAProtein568 or COBRAProtein569 or COBRAProtein570 or COBRAProtein571 or COBRAProtein572 or COBRAProtein573 or COBRAProtein574 or COBRAProtein575 | -
Acyl-[acyl-carrier-protein]:malonyl-[acyl-carrier-protein]|C-acyltransferase (decarboxylating)|beta-ketoacyl-ACP synthase|b-ketoacyl synthase|KAS14|beta-ketoacyl-ACPsynthase|3oxoacyl-acp synthase (c4:0) | H+ + Malonyl-[ACP] + Butyryl-[acp] → CO2 + Acyl-carrierprotein + 3-Oxohexanoyl-[acp] | cytoplasm | 2.3.1.179, 2.3.1.180 | COBRAProtein565 | -
(3R)-3-Hydroxydecanoyl-[acyl-carrier-protein]:NADP+ oxidoreductase|3-oxoacyl-[acyl-carrier-protein] reductase (n-C10:0)|3oxoacyl-acp reductase (c10:0) | NADP+ + (R)-3-Hydroxyhexanoyl-[acp] ⇌ H+ + NADPH + 3-Oxohexanoyl-[acp] | cytoplasm | 1.1.1.100 | COBRAProtein566 or COBRAProtein567 or COBRAProtein568 or COBRAProtein569 or COBRAProtein570 or COBRAProtein571 or COBRAProtein572 or COBRAProtein573 or COBRAProtein574 or COBRAProtein575 | -
acetyl-CoA:[acyl-carrier-protein] S-acetyltransferase|Acetyl-CoA ACP transacylase|Acetyl-CoA ACP transacylase, mitochondrial|ACOATA|Acetyl-CoAACPtransacylase | H+ + Malonyl-[ACP] + Decanoyl-[acp] → CO2 + Acyl-carrierprotein + 3-Oxododecanoyl-[acp] | cytoplasm | 2.3.1.179, 2.3.1.180 | COBRAProtein565 | -
(3R)-3-Hydroxyoctanoyl-[acyl-carrier-protein]:NADP+ oxidoreductase|3-oxoacyl-[acyl-carrier-protein] reductase (n-C8:0)|3oxoacyl-acp reductase (c8:0) | NADP+ + (R)-3-Hydroxydodecanoyl-[acp] ⇌ H+ + NADPH + 3-Oxododecanoyl-[acp] | cytoplasm | 1.1.1.100 | COBRAProtein566 or COBRAProtein567 or COBRAProtein568 or COBRAProtein569 or COBRAProtein570 or COBRAProtein571 or COBRAProtein572 or COBRAProtein573 or COBRAProtein574 or COBRAProtein575 | -
Tetradecanoyl-[acyl-carrier protein]:malonyl-CoA|C-acyltransferase(decarboxylating, oxoacyl- and enoyl-reducing and|thioester-hydrolysing)|enoyl-[acyl-carrier-protein] reductase (NADPH) (n-C14:0) | H+ + Malonyl-[ACP] + Hexanoyl-[acp] → CO2 + Acyl-carrierprotein + 3-Oxooctanoyl-[acp] | cytoplasm | 2.3.1.179, 2.3.1.180 | COBRAProtein565 | -
(3R)-3-Hydroxytetradecanoyl-[acyl-carrier-protein]:NADP+|oxidoreductase|3-oxoacyl-[acyl-carrier-protein] reductase (n-C14:0)|3oxoacyl-acp reductase (c14:0) | NADP+ + (3R)-3-Hydroxyoctanoyl-[acyl-carrierprotein] ⇌ H+ + NADPH + 3-Oxooctanoyl-[acp] | cytoplasm | 1.1.1.100 | COBRAProtein566 or COBRAProtein567 or COBRAProtein568 or COBRAProtein569 or COBRAProtein570 or COBRAProtein571 or COBRAProtein572 or COBRAProtein573 or COBRAProtein574 or COBRAProtein575 | -
3-Oxooctodecanoyl-ACP:malonyl-[acyl-carrier-protein] C-acyltransferase (decarboxylating) | H+ + Malonyl-[ACP] + Hexadecanoyl-[acp] → CO2 + Acyl-carrierprotein + 3-Oxooctodecanoyl-ACP | cytoplasm | 2.3.1.0 | COBRAProtein565 | -
phosphate ABC transporter permease protein | H2O [cytoplasm] + ATP [cytoplasm] + Orthophosphate_e [extracellular] → H+ [cytoplasm] + ADP [cytoplasm] + 2 Orthophosphate [cytoplasm] | several | - | COBRAProtein848 or (COBRAProtein849 and COBRAProtein850 and COBRAProtein851) | -
NADH dehydrogenase (menaquinone-8 & 0 protons) | NADH + H+ + Menaquinone8 → NAD+ + Menaquinol8 | cytoplasm | 1.6.5.2 | COBRAProtein425 or COBRAProtein426 | -
heptaprenyl diphosphate synthase | trans,trans-Farnesyldiphosphate + 4 Isopentenyldiphosphate → 4 Diphosphate + all-trans-Heptaprenyldiphosphate | cytoplasm | 2.5.1.30 | COBRAProtein1012 or COBRAProtein1011 | -
isocitrate lyase | Isocitrate → Succinate + Glyoxylate | cytoplasm | 4.1.3.1 | COBRAProtein375 | -
propionyl-CoA carboxylase | ATP + HCO3- + Propanoyl-CoA → H+ + ADP + Orthophosphate + (S)-Methylmalonyl-CoA | cytoplasm | 6.4.1.3 | COBRAProtein116 | -
(R)-2-Methyl-3-oxopropanoyl-CoA 2-epimerase | (S)-Methylmalonyl-CoA ⇌ (R)-Methylmalonyl-CoA | cytoplasm | 5.1.99.1 | COBRAProtein117 | -
acyl-CoA dehydrogenase | Propanoyl-CoA + FAD → FADH2 + Propenoyl-CoA | cytoplasm | 1.3.8.7 | COBRAProtein109 | -
enoyl-CoA hydratase | H2O + Propenoyl-CoA ⇌ L-Glutamate5-semialdehyde | cytoplasm | 4.2.1.17 | COBRAProtein110 | -
phosphate acetyltransferase (pta) | Orthophosphate + Propanoyl-CoA ⇌ CoA + Propanoylphosphate | cytoplasm | 2.3.1.8 | COBRAProtein368 | -
acetate kinase | ADP + Propanoylphosphate ⇌ ATP + Propanoate | cytoplasm | 2.7.2.1 | COBRAProtein369 | -
acetate---CoA ligase | ATP + Propanoate → Diphosphate + Propionyladenylate | cytoplasm | 6.2.1.1 | COBRAProtein261 or COBRAProtein260 | -
acetate---CoA ligase | CoA + Propionyladenylate → AMP + Propanoyl-CoA | cytoplasm | 6.2.1.1 | COBRAProtein261 or COBRAProtein260 | 17086410, 13664899, 193830, 1149184, 3114237
malonate-semialdehyde dehydrogenase (acetylating) / methylmalonate-semialdehyde dehydrogenase | NAD+ + CoA + (S)-Methylmalonatesemialdehyde → NADH + H+ + (R)-Methylmalonyl-CoA | cytoplasm | 1.2.1.18 | COBRAProtein115 or COBRAProtein113 or COBRAProtein114 | -
trans,trans-Farnesyl-diphosphate:isopentenyl-diphosphate|farnesyltranstransferase | NAD+ + 3-Hydroxy-2-methylpropanoate ⇌ NADH + H+ + 2-Methyl-3-oxopropanoate | cytoplasm | 1.1.1.31 | - | -
malonate-semialdehyde dehydrogenase (acetylating) / methylmalonate-semialdehyde dehydrogenase | NAD+ + CoA + 2-Methyl-3-oxopropanoate → NADH + CO2 + Propanoyl-CoA | cytoplasm | 1.2.1.27 | COBRAProtein115 or COBRAProtein113 or COBRAProtein114 | -
isobutyryl-CoA mutase | Isobutyryl-CoA ⇌ Butanoyl-CoA | cytoplasm | 5.4.99.13 | COBRAProtein1111 | -
acyl-CoA dehydrogenase | Butanoyl-CoA + FAD → FADH2 + Crotonoyl-CoA | cytoplasm | 1.3.8.7 | COBRAProtein109 | -
3-methyl-2-oxobutanoate dehydrogenase (2-methylpropanoyl-transferring) | 3-Methyl-2-oxobutanoicacid + Thiamindiphosphate → CO2 + 2-Methyl-1-hydroxypropyl-ThPP | cytoplasm | 1.2.4.4 | COBRAProtein1053 or COBRAProtein1054 | -
3-methyl-2-oxobutanoate dehydrogenase (2-methylpropanoyl-transferring) | 4-Methyl-2-oxopentanoate + Thiamindiphosphate → CO2 + 3-Methyl-1-hydroxybutyl-ThPP | cytoplasm | 1.2.4.4 | COBRAProtein1053 or COBRAProtein1054 | -
3-methyl-2-oxobutanoate dehydrogenase (2-methylpropanoyl-transferring) | EnzymeN6-(lipoyl)lysine + 3-Methyl-1-hydroxybutyl-ThPP → Thiamindiphosphate + [Dihydrolipoyllysine-residue(2-methylpropanoyl)transferase]S-(3-methylbutanoyl)dihydrolipoyllysine | cytoplasm | 1.2.4.4 | COBRAProtein1053 or COBRAProtein1054 | -
dihydrolipoyllysine-residue acetyltransferase | CoA + [Dihydrolipoyllysine-residue(2-methylpropanoyl)transferase]S-(3-methylbutanoyl)dihydrolipoyllysine → 3-Methylbutanoyl-CoA + EnzymeN6-(dihydrolipoyl)lysine | cytoplasm | 2.3.1.168 | COBRAProtein1063 | -
acyl-CoA dehydrogenase | FAD + 3-Methylbutanoyl-CoA → FADH2 + 3-Methylcrotonyl-CoA | cytoplasm | 1.3.8.7 | COBRAProtein109 | -
acyl-CoA dehydrogenase | O2 + 2 (S)-2-Methylbutanoyl-CoA → 2 H2O + 2 2-Methylbut-2-enoyl-CoA | cytoplasm | 1.3.8.7 | COBRAProtein109 | -
enoyl-CoA hydratase | H2O + 2-Methylbut-2-enoyl-CoA ⇌ (2S,3S)-3-Hydroxy-2-methylbutanoyl-CoA | cytoplasm | 4.2.1.17 | COBRAProtein110 | -
3-hydroxyacyl-CoA dehydrogenase | NAD+ + (2S,3S)-3-Hydroxy-2-methylbutanoyl-CoA ⇌ NADH + H+ + 2-Methylacetoacetyl-CoA | cytoplasm | 1.1.1.35 | COBRAProtein111 | 6420390, 7764969
(S)-2-methylbutanoyl-CoA:acceptor 2,3-oxidoreductase|acyl-CoA dehydrogenase 2-Methyl-butanoyl-CoA | 2-Methylbutanoyl-CoA ⇌ 2-Methylbut-2-enoyl-CoA | cytoplasm | - | - | -
arylformamidase | H2O + L-Formylkynurenine → H+ + Formate + L-Kynurenine | cytoplasm | 3.5.1.9 | COBRAProtein1030 | -
L-kynurenine hydrolase | H2O + L-Kynurenine → L-Alanine + H+ + Anthranilate | cytoplasm | 3.7.1.3 | COBRAProtein205 | -
aminomethyltransferase | H2O + 5,10-Methenyltetrahydrofolate → H+ + 5-Formyltetrahydrofolate | cytoplasm | 2.1.2.10 | COBRAProtein56 | -
5-formyltetrahydrofolate cyclo-ligase | ATP + 5-Formyltetrahydrofolate → ADP + Orthophosphate + 5,10-Methenyltetrahydrofolate | cytoplasm | 6.3.3.2 | COBRAProtein598 | -
methylenetetrahydrofolate dehydrogenase (NADP+) / methenyltetrahydrofolate cyclohydrolase | NADPH + 5,10-Methenyltetrahydrofolate ⇌ NADP+ + 5,10-Methylenetetrahydrofolate | cytoplasm | 1.5.1.5 | COBRAProtein600 | -
5,10-methylenetetrahydrofolate reductase | NADH + H+ + 5,10-Methylenetetrahydrofolate → NAD+ + 5-Methyltetrahydrofolate | cytoplasm | 1.5.1.20 | COBRAProtein73 | -
formyltetrahydrofolate deformylase | H2O + 10-Formyltetrahydrofolate → H+ + Tetrahydrofolate + Formate | cytoplasm | 3.5.1.10 | COBRAProtein1031 | -
dihydropteroate synthase | 2-Amino-7,8-dihydro-4-hydroxy-6-(diphosphooxymethyl)pteridine + 4-Aminobenzoate → Diphosphate + Dihydropteroate | cytoplasm | 2.5.1.15 | COBRAProtein593 | -
chorismate hydroxymutase | Chorismate ⇌ Isochorismate | cytoplasm | 5.4.4.2 | COBRAProtein643 | -
histidinol-phosphatase (PHP family) | H2O + L-Histidinolphosphate → Orthophosphate + L-Histidinol | cytoplasm | 3.1.3.15 | COBRAProtein173 or COBRAProtein172 or COBRAProtein171 | -
histidinol dehydrogenase (hisD) | 2 NAD+ + H2O + L-Histidinol → 2 NADH + 3 H+ + L-Histidine | cytoplasm | 1.1.1.23 | COBRAProtein174 | -
leucine dehydrogenase | Ammonia + NADH + H+ + 3-Methyl-2-oxobutanoicacid → NAD+ + H2O + L-Valine | cytoplasm | 1.4.1.9 | COBRAProtein106 | -
ketol-acid reductoisomerase | H+ + NADPH + (S)-2-Acetolactate ⇌ NADP+ + (R)-2,3-Dihydroxy-3-methylbutanoate | cytoplasm | 1.1.1.86 | COBRAProtein103 | -
dihydroxy-acid dehydratase II | (R)-2,3-Dihydroxy-3-methylbutanoate → H2O + 3-Methyl-2-oxobutanoicacid | cytoplasm | 4.2.1.9 | COBRAProtein104 | -
L-serine hydro-lyase | L-Serine → H2O + 2-Aminoacrylate | cytoplasm | 4.3.1.17 | COBRAProtein50 and COBRAProtein49 | -
succinate-semialdehyde dehydrogenase (NADP) (gabD) | H2O + Succinatesemialdehyde + NADP+ → 2 H+ + Succinate + NADPH | cytoplasm | 1.2.1.16 | COBRAProtein18 or COBRAProtein17 | -
diaminopimelate epimerase | LL-2,6-Diaminoheptanedioate ⇌ meso-2,6-Diaminoheptanedioate | cytoplasm | 5.1.1.7 | COBRAProtein125 | -
diaminopimelate decarboxylase | H+ + meso-2,6-Diaminoheptanedioate → CO2 + L-Lysine | cytoplasm | 4.1.1.20 | COBRAProtein127 or COBRAProtein126 | -
carbamoyl-phosphate synthase (carA:carB) | Ammonia + 2 ATP + HCO3- → 2 H+ + 2 ADP + Orthophosphate + Carbamoylphosphate | cytoplasm | 6.3.5.5 | (COBRAProtein30 and COBRAProtein29) or (COBRAProtein32 and COBRAProtein31) | 28736, 99144, 6806243
3-aminopropanal:NAD+ oxidoreductase | NAD+ + H2O + 3-Aminopropanal → NADH + H+ + beta-Alanine | cytoplasm | 1.2.1.3 | COBRAProtein85 or COBRAProtein84 or COBRAProtein83 | -
S-adenosylhomocysteine/5'-methylthioadenosine nucleosidase (mtnN) | H2O + 5-Methylthioadenosine → Adenine + 5-Methylthio-D-ribose | cytoplasm | 3.2.2.9 | COBRAProtein78 or COBRAProtein77 | -
3-isopropylmalate/(R)-2-methylmalate dehydratase | (R)-2-Methylmalate → H2O + 2-Methylmaleate | cytoplasm | 4.2.1.35 | COBRAProtein95 and COBRAProtein94 | -
3-isopropylmalate/(R)-2-methylmalate dehydratase | H2O + 2-Methylmaleate → D-erythro-3-Methylmalate | cytoplasm | 4.2.1.35 | COBRAProtein95 and COBRAProtein94 | -
3-isopropylmalate dehydrogenase | NAD+ + D-erythro-3-Methylmalate → NADH + CO2 + 2-Oxobutanoate | cytoplasm | 1.1.1.85 | COBRAProtein97 or COBRAProtein96 | -
1-pyrroline-5-carboxylate dehydrogenase (putA) | NAD+ + 2 H2O + L-1-Pyrroline-3-hydroxy-5-carboxylate → NADH + H+ + L-erythro-4-Hydroxyglutamate | cytoplasm | 1.5.1.12 | COBRAProtein146 or COBRAProtein145 | -
aldehyde dehydrogenase (NAD+) | NAD+ + H2O + 4-Aminobutanal ⇌ NADH + 2 H+ + 4-Aminobutanoate | cytoplasm | 1.2.1.3 | COBRAProtein85 or COBRAProtein84 or COBRAProtein83 | -
pyrroline-5-carboxylate reductase (proC) / NADP | 2 H+ + NADPH + L-1-Pyrroline-3-hydroxy-5-carboxylate ⇌ NADP+ + trans-4-Hydroxy-L-proline | cytoplasm | 1.5.1.2 | COBRAProtein156 or COBRAProtein155 or COBRAProtein154 | -
pyrroline-5-carboxylate reductase (proC) | NADH + 2 H+ + L-1-Pyrroline-3-hydroxy-5-carboxylate ⇌ NAD+ + trans-4-Hydroxy-L-proline | cytoplasm | 1.5.1.2 | COBRAProtein156 or COBRAProtein155 or COBRAProtein154 | -

Subsystem: Metabolism of cofactors and vitamins